One subsystem of AGORA2 Acinetobacter baumannii NIPH 201, a genome-scale metabolic model of Acinetobacter baumannii NIPH 201, version 2.01: 3 reactions and 1 gene.

1. Myo-Inositol 1-Phosphatase, EC 3.1.3.25
   H2O + 1D-myo-inositol 1-phosphate(2-) => myo-inositol + phosphate  (cytosol)
   Genes: F922_RS06505

2. Myo-Inositol 3-Phosphatase, EC 3.1.3.25
   H2O + 1D-myo-inositol 3-phosphate(2-) => myo-inositol + phosphate  (cytosol)
   Genes: F922_RS06505

3. Myo-Inositol 4-Phosphatase, EC 3.1.3.25
   H2O + 1D-myo-inositol 4-phosphate(2-) => myo-inositol + phosphate  (cytosol)
   Genes: F922_RS06505

Subsystem: Inositol phosphate metabolism